AGORA 1.03 Lactobacillus coryniformis subsp. coryniformis CECT 5711: Fatty acid synthesis
Organism: Lactobacillus coryniformis subsp. coryniformis CECT 5711
96 reactions and 12 genes.

reaction | equation | compartment | EC | gene rule | PMID
3-oxoacyl-[acyl-carrier-protein] synthase (n-C10:0) | H+ + Malonyl-[acyl-carrier protein] + Octanoyl-ACP (n-C8:0ACP) → 3-Oxodecanoyl-[acyl-carrier protein] + acyl carrier protein + CO2 | cytosol | 2.3.1.86 | g.25201.CDS.534 and (g.25201.CDS.2497 or g.25201.CDS.5) | -
3-oxoacyl-[acyl-carrier-protein] reductase (n-C10:0) | 3-Oxodecanoyl-[acyl-carrier protein] + H+ + NADPH ⇌ (R)-3-Hydroxydecanoyl-[acyl-carrier protein] + NADP+ | cytosol | 1.1.1.100, 2.3.1.-, 2.3.1.85 | g.25201.CDS.620 or g.25201.CDS.1574 or g.25201.CDS.2500 or g.25201.CDS.1384 or g.25201.CDS.1767 or g.25201.CDS.2390 or g.25201.CDS.2272 | -
acyl-[acyl-carrier-protein] synthetase  (n-C12:0) | acyl carrier protein + ATP + laurate → AMP + Dodecanoyl-ACP (n-C12:0ACP) + Diphosphate | cytosol | 6.2.1. | - | -
3-oxoacyl-[acyl-carrier-protein] synthase (n-C14:0) | Dodecanoyl-ACP (n-C12:0ACP) + H+ + Malonyl-[acyl-carrier protein] → 3-Oxotetradecanoyl-[acyl-carrier protein] + acyl carrier protein + CO2 | cytosol | 2.3.1.86 | (g.25201.CDS.5 or g.25201.CDS.2497) and g.25201.CDS.534 | -
3-oxoacyl-[acyl-carrier-protein] reductase (n-C14:0) | 3-Oxotetradecanoyl-[acyl-carrier protein] + H+ + NADPH ⇌ (R)-3-Hydroxytetradecanoyl-[acyl-carrier protein] + NADP+ | cytosol | 1.1.1.100, 2.3.1.-, 2.3.1.85 | g.25201.CDS.1767 or g.25201.CDS.620 or g.25201.CDS.1384 or g.25201.CDS.1574 or g.25201.CDS.2500 or g.25201.CDS.2390 or g.25201.CDS.2272 | -
10-methyl-undecanoyl-ACPmalonyl-[acyl-carrier-protein] C-acyltransferase (decarboxylating) | 10-methyl-undecanoyl-ACP + H+ + Malonyl-[acyl-carrier protein] → 12-methyl-3-oxo-tridecanoyl-ACP + acyl carrier protein + CO2 | cytosol | - | (g.25201.CDS.5 or g.25201.CDS.2497) and g.25201.CDS.534 | -
12-methyl-3-oxo-tridecanoyl-ACPNADP+ oxidoreductase | 12-methyl-3-oxo-tridecanoyl-ACP + H+ + NADPH ⇌ 12-methyl-3-hydroxy-tridecanoyl-ACP + NADP+ | cytosol | - | g.25201.CDS.2272 or g.25201.CDS.2390 or g.25201.CDS.2500 or g.25201.CDS.1574 or g.25201.CDS.1384 or g.25201.CDS.620 or g.25201.CDS.1767 | -
3-oxoacyl-[acyl-carrier-protein] synthase (n-C12:0) | Decanoyl-ACP (n-C10:0ACP) + H+ + Malonyl-[acyl-carrier protein] → 3-Oxododecanoyl-[acyl-carrier protein] + acyl carrier protein + CO2 | cytosol | 2.3.1.86 | (g.25201.CDS.2497 or g.25201.CDS.5) and g.25201.CDS.534 | -
3-oxoacyl-[acyl-carrier-protein] reductase (n-C12:0) | 3-Oxododecanoyl-[acyl-carrier protein] + H+ + NADPH ⇌ (R)-3-Hydroxydodecanoyl-[acyl-carrier protein] + NADP+ | cytosol | 1.1.1.100, 2.3.1.-, 2.3.1.85 | g.25201.CDS.1767 or g.25201.CDS.1384 or g.25201.CDS.1574 or g.25201.CDS.2500 or g.25201.CDS.620 or g.25201.CDS.2272 or g.25201.CDS.2390 | -
3-oxoacyl-[acyl-carrier-protein] synthase (n-C12:1) | cis-dec-3-enoyl-[acyl-carrier protein] (n-C10:1) + H+ + Malonyl-[acyl-carrier protein] → 3-oxo-cis-dodec-5-enoyl-[acyl-carrier protein] + acyl carrier protein + CO2 | cytosol | 2.3.1.41 | - | -
12-methyl-tridecanoyl-ACPmalonyl-[acyl-carrier-protein] C-acyltransferase (decarboxylating) | 12-methyl-tridecanoyl-ACP + H+ + Malonyl-[acyl-carrier protein] → 14-methyl-3-oxo-pentadecanoyl-ACP + acyl carrier protein + CO2 | cytosol | - | g.25201.CDS.534 and (g.25201.CDS.2497 or g.25201.CDS.5) | -
14-methyl-3-oxo-pentadecanoyl-ACPNADP+ oxidoreductase | 14-methyl-3-oxo-pentadecanoyl-ACP + H+ + NADPH ⇌ 14-methyl-3-hydroxy-pentadecanoyl-ACP + NADP+ | cytosol | - | g.25201.CDS.2390 or g.25201.CDS.2272 or g.25201.CDS.1767 or g.25201.CDS.620 or g.25201.CDS.1574 or g.25201.CDS.2500 or g.25201.CDS.1384 | -
3-oxoacyl-[acyl-carrier-protein] synthase (n-C16:0) | H+ + Malonyl-[acyl-carrier protein] + Myristoyl-ACP (n-C14:0ACP) → 3-Oxohexadecanoyl-[acyl-carrier protein] + acyl carrier protein + CO2 | cytosol | 2.3.1.86 | (g.25201.CDS.2497 or g.25201.CDS.5) and g.25201.CDS.534 | -
3-oxoacyl-[acyl-carrier-protein] reductase (n-C16:0) | 3-Oxohexadecanoyl-[acyl-carrier protein] + H+ + NADPH ⇌ R-3-hydroxypalmitoyl-[acyl-carrier protein] + NADP+ | cytosol | 1.1.1.100, 2.3.1.-, 2.3.1.85 | g.25201.CDS.2390 or g.25201.CDS.2272 or g.25201.CDS.620 or g.25201.CDS.1384 or g.25201.CDS.1574 or g.25201.CDS.2500 or g.25201.CDS.1767 | -
3-oxoacyl-[acyl-carrier-protein] synthase (n-C16:1) | H+ + Malonyl-[acyl-carrier protein] + cis-tetradec-7-enoyl-[acyl-carrier protein] (n-C14:1) → 3-oxo-cis-palm-9-eoyl-[acyl-carrier protein] + acyl carrier protein + CO2 | cytosol | 2.3.1.41 | - | -
3-oxoacyl-[acyl-carrier-protein] synthase (n-C18:0) | H+ + Malonyl-[acyl-carrier protein] + Palmitoyl-ACP (n-C16:0ACP) → 3-Oxooctadecanoyl-[acyl-carrier protein] + acyl carrier protein + CO2 | cytosol | 2.3.1.41 | (g.25201.CDS.5 or g.25201.CDS.2497) and g.25201.CDS.534 | -
3-oxoacyl-[acyl-carrier-protein] reductase (n-C18:0) | 3-Oxooctadecanoyl-[acyl-carrier protein] + H+ + NADPH ⇌ (R)-3-Hydroxyoctadecanoyl-[acyl-carrier protein] + NADP+ | cytosol | 1.1.1.100 | g.25201.CDS.1767 or g.25201.CDS.1574 or g.25201.CDS.2500 or g.25201.CDS.1384 or g.25201.CDS.620 or g.25201.CDS.2272 or g.25201.CDS.2390 | -
2-methylpropionyl-ACPmalonyl-[acyl-carrier-protein] C-acyltransferase (decarboxylating) | 2-methylpropionyl-ACP,isobutyryl-ACP + H+ + Malonyl-[acyl-carrier protein] → 4-methyl-3-oxo-pentanoyl-ACP + acyl carrier protein + CO2 | cytosol | - | g.25201.CDS.534 and (g.25201.CDS.5 or g.25201.CDS.2497) | -
4-methyl-3-oxo-pentanoyl-ACPNADP+ oxidoreductase | 4-methyl-3-oxo-pentanoyl-ACP + H+ + NADPH ⇌ 4-methyl-3-hydroxy-pentanoyl-ACP + NADP+ | cytosol | - | g.25201.CDS.2390 or g.25201.CDS.2272 or g.25201.CDS.620 or g.25201.CDS.1384 or g.25201.CDS.1574 or g.25201.CDS.2500 or g.25201.CDS.1767 | -
3-methylbutanoyl-ACPmalonyl-[acyl-carrier-protein] C-acyltransferase (decarboxylating) | 3-methylbutanoyl-ACP,isovaleryl-ACP + H+ + Malonyl-[acyl-carrier protein] → 5-methyl-3-oxo-hexanoyl-ACP + acyl carrier protein + CO2 | cytosol | - | (g.25201.CDS.5 or g.25201.CDS.2497) and g.25201.CDS.534 | -
5-methyl-3-oxo-hexanoyl-ACPNADP+ oxidoreductase | 5-methyl-3-oxo-hexanoyl-ACP + H+ + NADPH ⇌ 5-methyl-3-hydroxy-hexanoyl-ACP + NADP+ | cytosol | - | g.25201.CDS.2272 or g.25201.CDS.2390 or g.25201.CDS.1384 or g.25201.CDS.1574 or g.25201.CDS.2500 or g.25201.CDS.620 or g.25201.CDS.1767 | -
5-methyl-3-hydroxy-hexanoyl-ACP hydro-lyase | 5-methyl-3-hydroxy-hexanoyl-ACP → 5-methyl-trans-hex-2-enoyl-ACP + H2O | cytosol | - | unknown gene | -
5mthex2eACP[c][e]:nad[c]P+ oxidoreductase (A-specific) | 5-methyl-trans-hex-2-enoyl-ACP + H+ + NADPH → 5-methyl-hexanoyl-ACP + NADP+ | cytosol | - | unknown gene | -
5-methyl-hexanoyl-ACPmalonyl-[acyl-carrier-protein] C-acyltransferase (decarboxylating) | 5-methyl-hexanoyl-ACP + H+ + Malonyl-[acyl-carrier protein] → 7-methyl-3-oxo-octanoyl-ACP + acyl carrier protein + CO2 | cytosol | - | g.25201.CDS.534 and (g.25201.CDS.5 or g.25201.CDS.2497) | -
7-methyl-3-oxo-octanoyl-ACPNADP+ oxidoreductase | 7-methyl-3-oxo-octanoyl-ACP + H+ + NADPH ⇌ 7-methyl-3-hydroxy-octanoyl-ACP + NADP+ | cytosol | - | g.25201.CDS.2390 or g.25201.CDS.2272 or g.25201.CDS.1767 or g.25201.CDS.620 or g.25201.CDS.1574 or g.25201.CDS.1384 or g.25201.CDS.2500 | -
7-methyl-3-hydroxy-octanoyl-ACP hydro-lyase | 7-methyl-3-hydroxy-octanoyl-ACP → 7-methyl-trans-oct-2-enoyl-ACP + H2O | cytosol | - | unknown gene | -
7mtoct2eACP[c][e]:nad[c]P+ oxidoreductase (A-specific) | 7-methyl-trans-oct-2-enoyl-ACP + H+ + NADPH → 7-methyl-octanoyl-ACP + NADP+ | cytosol | - | unknown gene | -
7-methyl-octanoyl-ACPmalonyl-[acyl-carrier-protein] C-acyltransferase (decarboxylating) | 7-methyl-octanoyl-ACP + H+ + Malonyl-[acyl-carrier protein] → 9-methyl-3-oxo-decanoyl-ACP + acyl carrier protein + CO2 | cytosol | - | (g.25201.CDS.2497 or g.25201.CDS.5) and g.25201.CDS.534 | -
9-methyl-3-oxo-decanoyl-ACPNADP+ oxidoreductase | 9-methyl-3-oxo-decanoyl-ACP + H+ + NADPH ⇌ 9-methyl-3-hydroxy-decanoyl-ACP + NADP+ | cytosol | - | g.25201.CDS.2390 or g.25201.CDS.2272 or g.25201.CDS.1767 or g.25201.CDS.620 or g.25201.CDS.1574 or g.25201.CDS.1384 or g.25201.CDS.2500 | -
9-methyl-3-hydroxy-decanoyl-ACP hydro-lyase | 9-methyl-3-hydroxy-decanoyl-ACP → 9-methyl-trans-dec-2-enoyl-ACP + H2O | cytosol | - | unknown gene | -
9-methyl-trans-dec-2-enoyl-ACPNAD+ oxidoreductase (A-specific) | 9-methyl-trans-dec-2-enoyl-ACP + H+ + NADH → 9-methyl-decanoyl-ACP + NAD+ | cytosol | - | unknown gene | -
9-methyl-decanoyl-ACPmalonyl-[acyl-carrier-protein] C-acyltransferase (decarboxylating) | 9-methyl-decanoyl-ACP + H+ + Malonyl-[acyl-carrier protein] → 11-methyl-3-oxo-dodecanoyl-ACP + acyl carrier protein + CO2 | cytosol | - | g.25201.CDS.534 and (g.25201.CDS.5 or g.25201.CDS.2497) | -
11-methyl-3-oxo-dodecanoyl-ACPNADP+ oxidoreductase | 11-methyl-3-oxo-dodecanoyl-ACP + H+ + NADPH ⇌ 11-methyl-3-hydroxy-dodecanoyl-ACP + NADP+ | cytosol | - | g.25201.CDS.1767 or g.25201.CDS.1574 or g.25201.CDS.1384 or g.25201.CDS.2500 or g.25201.CDS.620 or g.25201.CDS.2272 or g.25201.CDS.2390 | -
11-methyl-3-hydroxy-dodecanoyl-ACP hydro-lyase | 11-methyl-3-hydroxy-dodecanoyl-ACP → 11-methyl-trans-dodec-2-enoyl-ACP + H2O | cytosol | - | unknown gene | -
11-methyl-trans-dodec-2-enoyl-ACPNAD+ oxidoreductase (A-specific) | 11-methyl-trans-dodec-2-enoyl-ACP + H+ + NADH → 11-methyl-dodecanoyl-ACP + NAD+ | cytosol | - | unknown gene | -
11-methyl-dodecanoyl-ACPmalonyl-[acyl-carrier-protein] C-acyltransferase (decarboxylating) | 11-methyl-dodecanoyl-ACP + H+ + Malonyl-[acyl-carrier protein] → 13-methyl-3-oxo-tetra-decanoyl-ACP + acyl carrier protein + CO2 | cytosol | - | (g.25201.CDS.2497 or g.25201.CDS.5) and g.25201.CDS.534 | -
13-methyl-3-oxo-tetra-decanoyl-ACPNADP+ oxidoreductase | 13-methyl-3-oxo-tetra-decanoyl-ACP + H+ + NADPH ⇌ 13-methyl-3-hydroxy-tetra-decanoyl-ACP + NADP+ | cytosol | - | g.25201.CDS.2390 or g.25201.CDS.2272 or g.25201.CDS.620 or g.25201.CDS.1574 or g.25201.CDS.1384 or g.25201.CDS.2500 or g.25201.CDS.1767 | -
13-methyl-3-hydroxy-tetra-decanoyl-ACP hydro-lyase | 13-methyl-3-hydroxy-tetra-decanoyl-ACP → 13-methyl-trans-tetra-dec-2-enoyl-ACP + H2O | cytosol | - | unknown gene | -
13-methyl-trans-tetra-dec-2-enoyl-ACPNAD+ oxidoreductase (A-specific) | 13-methyl-trans-tetra-dec-2-enoyl-ACP + H+ + NADH → 13-methyl-tetra-decanoyl-ACP + NAD+ | cytosol | - | unknown gene | -
13-methyl-tetra-decanoyl-ACPmalonyl-[acyl-carrier-protein] C-acyltransferase (decarboxylating) | 13-methyl-tetra-decanoyl-ACP + H+ + Malonyl-[acyl-carrier protein] → 15-methyl-3-oxo-hexa-decanoyl-ACP + acyl carrier protein + CO2 | cytosol | - | g.25201.CDS.534 and (g.25201.CDS.5 or g.25201.CDS.2497) | -
15-methyl-3-oxo-hexa-decanoyl-ACPNADP+ oxidoreductase | 15-methyl-3-oxo-hexa-decanoyl-ACP + H+ + NADPH ⇌ 15-methyl-3-hydroxy-hexa-decanoyl-ACP + NADP+ | cytosol | - | g.25201.CDS.2390 or g.25201.CDS.2272 or g.25201.CDS.1767 or g.25201.CDS.620 or g.25201.CDS.1384 or g.25201.CDS.1574 or g.25201.CDS.2500 | -
15-methyl-3-hydroxy-hexa-decanoyl-ACP hydro-lyase | 15-methyl-3-hydroxy-hexa-decanoyl-ACP → 15-methyl-trans-hexa-dec-2-enoyl-ACP + H2O | cytosol | - | unknown gene | -
15-methyl-trans-hexa-dec-2-enoyl-ACPNAD+ oxidoreductase (A-specific) | 15-methyl-trans-hexa-dec-2-enoyl-ACP + H+ + NADH → 15-methyl-hexa-decanoyl-ACP + NAD+ | cytosol | - | unknown gene | -
4-methyl-3-oxo-hexanoyl-ACPmalonyl-[acyl-carrier-protein] C-acyltransferase (decarboxylating) | 2-methylbutanoyl-ACP,2-methylbutyryl-ACP + H+ + Malonyl-[acyl-carrier protein] → 4-methyl-3-oxo-hexanoyl-ACP + acyl carrier protein + CO2 | cytosol | - | (g.25201.CDS.5 or g.25201.CDS.2497) and g.25201.CDS.534 | -
4-methyl-3-oxo-hexanoyl-ACPNADP+ oxidoreductase | 4-methyl-3-oxo-hexanoyl-ACP + H+ + NADPH ⇌ 4-methyl-3-hydroxy-hexanoyl-ACP + NADP+ | cytosol | - | g.25201.CDS.2272 or g.25201.CDS.2390 or g.25201.CDS.1574 or g.25201.CDS.1384 or g.25201.CDS.2500 or g.25201.CDS.620 or g.25201.CDS.1767 | -
4-methyl-3-hydroxy-hexanoyl-ACP hydro-lyase | 4-methyl-3-hydroxy-hexanoyl-ACP → 4-methyl-trans-hex-2-enoyl-ACP + H2O | cytosol | - | unknown gene | -
4mthex2eACP[c][e]:nad[c]P+ oxidoreductase (A-specific) | 4-methyl-trans-hex-2-enoyl-ACP + H+ + NADPH → 4-methyl-hexanoyl-ACP + NADP+ | cytosol | - | unknown gene | -
4-methyl-hexanoyl-ACPmalonyl-[acyl-carrier-protein] C-acyltransferase (decarboxylating) | 4-methyl-hexanoyl-ACP + H+ + Malonyl-[acyl-carrier protein] → 6-methyl-3-oxo-octanoyl-ACP + acyl carrier protein + CO2 | cytosol | - | g.25201.CDS.534 and (g.25201.CDS.2497 or g.25201.CDS.5) | -
6-methyl-3-oxo-octanoyl-ACPNADP+ oxidoreductase | 6-methyl-3-oxo-octanoyl-ACP + H+ + NADPH ⇌ 6-methyl-3-hydroxy-octanoyl-ACP + NADP+ | cytosol | - | g.25201.CDS.1767 or g.25201.CDS.1574 or g.25201.CDS.1384 or g.25201.CDS.2500 or g.25201.CDS.620 or g.25201.CDS.2272 or g.25201.CDS.2390 | -
6-methyl-3-hydroxy-octanoyl-ACP hydro-lyase | 6-methyl-3-hydroxy-octanoyl-ACP → 6-methyl-trans-oct-2-enoyl-ACP + H2O | cytosol | - | unknown gene | -
6-methyl-trans-oct-2-enoyl-ACPNAD+ oxidoreductase (A-specific) | 6-methyl-trans-oct-2-enoyl-ACP + H+ + NADH → 6-methyl-octanoyl-ACP + NAD+ | cytosol | - | unknown gene | -
6-methyl-octanoyl-ACPmalonyl-[acyl-carrier-protein] C-acyltransferase (decarboxylating) | 6-methyl-octanoyl-ACP + H+ + Malonyl-[acyl-carrier protein] → 8-methyl-3-oxo-decanoyl-ACP + acyl carrier protein + CO2 | cytosol | - | g.25201.CDS.534 and (g.25201.CDS.2497 or g.25201.CDS.5) | -
8-methyl-3-oxo-decanoyl-ACPNADP+ oxidoreductase | 8-methyl-3-oxo-decanoyl-ACP + H+ + NADPH ⇌ 8-methyl-3-hydroxy-decanoyl-ACP + NADP+ | cytosol | - | g.25201.CDS.2272 or g.25201.CDS.2390 or g.25201.CDS.1767 or g.25201.CDS.1574 or g.25201.CDS.2500 or g.25201.CDS.1384 or g.25201.CDS.620 | -
8-methyl-3-hydroxy-decanoyl-ACP hydro-lyase | 8-methyl-3-hydroxy-decanoyl-ACP → 8-methyl-trans-dec-2-enoyl-ACP + H2O | cytosol | - | unknown gene | -
8-methyl-trans-dec-2-enoyl-ACPNAD+ oxidoreductase (A-specific) | 8-methyl-trans-dec-2-enoyl-ACP + H+ + NADH → 8-methyl-decanoyl-ACP + NAD+ | cytosol | - | unknown gene | -
8-methyl-decanoyl-ACPmalonyl-[acyl-carrier-protein] C-acyltransferase (decarboxylating) | 8-methyl-decanoyl-ACP + H+ + Malonyl-[acyl-carrier protein] → 10-methyl-3-oxo-dodecanoyl-ACP + acyl carrier protein + CO2 | cytosol | - | g.25201.CDS.534 and (g.25201.CDS.2497 or g.25201.CDS.5) | -
10-methyl-3-oxo-dodecanoyl-ACPNADP+ oxidoreductase | 10-methyl-3-oxo-dodecanoyl-ACP + H+ + NADPH ⇌ 10-methyl-3-hydroxy-dodecanoyl-ACP + NADP+ | cytosol | - | g.25201.CDS.2272 or g.25201.CDS.2390 or g.25201.CDS.1767 or g.25201.CDS.1384 or g.25201.CDS.1574 or g.25201.CDS.2500 or g.25201.CDS.620 | -
10-methyl-3-hydroxy-dodecanoyl-ACP hydro-lyase | 10-methyl-3-hydroxy-dodecanoyl-ACP → 10-methyl-trans-dodec-2-enoyl-ACP + H2O | cytosol | - | unknown gene | -
10mtddec2eACP[c][e]:nad[c]P+ oxidoreductase (A-specific) | 10-methyl-trans-dodec-2-enoyl-ACP + H+ + NADPH → 10-methyl-dodecanoyl-ACP + NADP+ | cytosol | - | unknown gene | -
10-methyl-dodecanoyl-ACPmalonyl-[acyl-carrier-protein] C-acyltransferase (decarboxylating) | 10-methyl-dodecanoyl-ACP + H+ + Malonyl-[acyl-carrier protein] → 12-methyl-3-oxo-tetra-decanoyl-ACP + acyl carrier protein + CO2 | cytosol | - | g.25201.CDS.534 and (g.25201.CDS.2497 or g.25201.CDS.5) | -
12-methyl-3-oxo-tetra-decanoyl-ACPNADP+ oxidoreductase | 12-methyl-3-oxo-tetra-decanoyl-ACP + H+ + NADPH ⇌ 12-methyl-3-hydroxy-tetra-decanoyl-ACP + NADP+ | cytosol | - | g.25201.CDS.1767 or g.25201.CDS.620 or g.25201.CDS.1574 or g.25201.CDS.1384 or g.25201.CDS.2500 or g.25201.CDS.2390 or g.25201.CDS.2272 | -
12-methyl-3-hydroxy-tetra-decanoyl-ACP hydro-lyase | 12-methyl-3-hydroxy-tetra-decanoyl-ACP → 12-methyl-trans-tetra-dec-2-enoyl-ACP + H2O | cytosol | - | unknown gene | -
12-methyl-trans-tetra-dec-2-enoyl-ACPNAD+ oxidoreductase (A-specific) | 12-methyl-trans-tetra-dec-2-enoyl-ACP + H+ + NADH → 12-methyl-tetra-decanoyl-ACP + NAD+ | cytosol | - | unknown gene | -
12-methyl-tetra-decanoyl-ACPmalonyl-[acyl-carrier-protein] C-acyltransferase (decarboxylating) | 12-methyl-tetra-decanoyl-ACP + H+ + Malonyl-[acyl-carrier protein] → 14-methyl-3-oxo-hexa-decanoyl-ACP + acyl carrier protein + CO2 | cytosol | - | g.25201.CDS.534 and (g.25201.CDS.5 or g.25201.CDS.2497) | -
14-methyl-3-oxo-hexa-decanoyl-ACPNADP+ oxidoreductase | 14-methyl-3-oxo-hexa-decanoyl-ACP + H+ + NADPH ⇌ 14-methyl-3-hydroxy-hexa-decanoyl-ACP + NADP+ | cytosol | - | g.25201.CDS.1767 or g.25201.CDS.620 or g.25201.CDS.2500 or g.25201.CDS.1574 or g.25201.CDS.1384 or g.25201.CDS.2390 or g.25201.CDS.2272 | -
14-methyl-3-hydroxy-hexa-decanoyl-ACP hydro-lyase | 14-methyl-3-hydroxy-hexa-decanoyl-ACP → 14-methyl-trans-hexa-dec-2-enoyl-ACP + H2O | cytosol | - | unknown gene | -
14mtpalm2eACP[c][e]:nad[c]P+ oxidoreductase (A-specific) | 14-methyl-trans-hexa-dec-2-enoyl-ACP + H+ + NADPH → 14-methyl-hexa-decanoyl-ACP + NADP+ | cytosol | - | unknown gene | -
4-methyl-pentanoyl-ACPmalonyl-[acyl-carrier-protein] C-acyltransferase (decarboxylating) | 4-methyl-pentanoyl-ACP + H+ + Malonyl-[acyl-carrier protein] → 6-methyl-3-oxo-heptanoyl-ACP + acyl carrier protein + CO2 | cytosol | - | g.25201.CDS.534 and (g.25201.CDS.5 or g.25201.CDS.2497) | -
6-methyl-3-oxo-heptanoyl-ACPNADP+ oxidoreductase | 6-methyl-3-oxo-heptanoyl-ACP + H+ + NADPH ⇌ 6-methyl-3-hydroxy-heptanoyl-ACP + NADP+ | cytosol | - | g.25201.CDS.2390 or g.25201.CDS.2272 or g.25201.CDS.620 or g.25201.CDS.1574 or g.25201.CDS.1384 or g.25201.CDS.2500 or g.25201.CDS.1767 | -
3-oxoacyl-[acyl-carrier-protein] synthase (n-C6:0) | Butyryl-ACP (n-C4:0ACP) + H+ + Malonyl-[acyl-carrier protein] → 3-Oxohexanoyl-[acyl-carrier protein] + acyl carrier protein + CO2 | cytosol | 2.3.1.86 | g.25201.CDS.534 and (g.25201.CDS.2497 or g.25201.CDS.5) | -
3-oxoacyl-[acyl-carrier-protein] reductase (n-C6:0) | 3-Oxohexanoyl-[acyl-carrier protein] + H+ + NADPH ⇌ (R)-3-Hydroxyhexanoyl-[acyl-carrier protein] + NADP+ | cytosol | 1.1.1.100, 2.3.1.-, 2.3.1.85 | g.25201.CDS.620 or g.25201.CDS.1384 or g.25201.CDS.1574 or g.25201.CDS.2500 or g.25201.CDS.1767 or g.25201.CDS.2390 or g.25201.CDS.2272 | -
6-methyl-heptanoyl-ACPmalonyl-[acyl-carrier-protein] C-acyltransferase (decarboxylating) | 6-methyl-heptanoyl-ACP + H+ + Malonyl-[acyl-carrier protein] → 8-methyl-3-oxo-nonanoyl-ACP + acyl carrier protein + CO2 | cytosol | - | (g.25201.CDS.2497 or g.25201.CDS.5) and g.25201.CDS.534 | -
8-methyl-3-oxo-nonanoyl-ACPNADP+ oxidoreductase | 8-methyl-3-oxo-nonanoyl-ACP + H+ + NADPH ⇌ 8-methyl-3-hydroxy-nonanoyl-ACP + NADP+ | cytosol | - | g.25201.CDS.1384 or g.25201.CDS.1574 or g.25201.CDS.2500 or g.25201.CDS.620 or g.25201.CDS.1767 or g.25201.CDS.2272 or g.25201.CDS.2390 | -
3-oxoacyl-[acyl-carrier-protein] synthase (n-C8:0) | H+ + Hexanoyl-ACP (n-C6:0ACP) + Malonyl-[acyl-carrier protein] → 3-Oxooctanoyl-[acyl-carrier protein] + acyl carrier protein + CO2 | cytosol | 2.3.1.86 | (g.25201.CDS.2497 or g.25201.CDS.5) and g.25201.CDS.534 | -
3-oxoacyl-[acyl-carrier-protein] reductase (n-C8:0) | 3-Oxooctanoyl-[acyl-carrier protein] + H+ + NADPH ⇌ (R)-3-Hydroxyoctanoyl-[acyl-carrier protein] + NADP+ | cytosol | 1.1.1.100, 2.3.1.-, 2.3.1.85 | g.25201.CDS.2272 or g.25201.CDS.2390 or g.25201.CDS.2500 or g.25201.CDS.1574 or g.25201.CDS.1384 or g.25201.CDS.620 or g.25201.CDS.1767 | -
8-methyl-nonanoyl-ACPmalonyl-[acyl-carrier-protein] C-acyltransferase (decarboxylating) | 8-methyl-nonanoyl-ACP + H+ + Malonyl-[acyl-carrier protein] → 10-methyl-3-oxo-undecanoyl-ACP + acyl carrier protein + CO2 | cytosol | - | (g.25201.CDS.5 or g.25201.CDS.2497) and g.25201.CDS.534 | -
10-methyl-3-oxo-undecanoyl-ACPNADP+ oxidoreductase | 10-methyl-3-oxo-undecanoyl-ACP + H+ + NADPH ⇌ 10-methyl-3-hydroxy-undecanoyl-ACP + NADP+ | cytosol | - | g.25201.CDS.2272 or g.25201.CDS.2390 or g.25201.CDS.1767 or g.25201.CDS.1574 or g.25201.CDS.2500 or g.25201.CDS.1384 or g.25201.CDS.620 | -
enoyl-[acyl-carrier-protein] reductase (NADH) (n-C12:1) | H+ + NADH + trans-3-cis-5-dodecenoyl-[acyl-carrier protein] → cis-dodec-5-enoyl-[acyl-carrier protein] (n-C12:1) + NAD+ | cytosol | 1.3.1.9 | - | -
3-oxoacyl-[acyl-carrier-protein] synthase (n-C14:1) | cis-dodec-5-enoyl-[acyl-carrier protein] (n-C12:1) + H+ + Malonyl-[acyl-carrier protein] → 3-oxo-cis-myristol-7-eoyl-[acyl-carrier protein] + acyl carrier protein + CO2 | cytosol | 2.3.1.41 | - | -
enoyl-[acyl-carrier-protein] reductase (NADH) (n-C16:1) | H+ + NADH + trans-3-cis-9-palmitoleoyl-[acyl-carrier protein] → cis-hexadec-9-enoyl-[acyl-carrier protein] (n-C16:1) + NAD+ | cytosol | 1.3.1.9 | - | -
3-oxoacyl-[acyl-carrier-protein] synthase (n-C18:1) | H+ + cis-hexadec-9-enoyl-[acyl-carrier protein] (n-C16:1) + Malonyl-[acyl-carrier protein] → 3-oxo-cis-vacc-11-enoyl-[acyl-carrier protein] + acyl carrier protein + CO2 | cytosol | 2.3.1.179 | - | -
enoyl-[acyl-carrier-protein] reductase (NADH) (n-C18:1) | H+ + NADH + trans-3-cis-11-vacceoyl-[acyl-carrier protein] → NAD+ + cis-octadec-11-enoyl-[acyl-carrier protein] (n-C18:1) | cytosol | 1.3.1.9 | - | -
fatty-acid--CoA ligase (tetradecanoate) | ATP + CoA + tetradecanoate (n-C14:0) ⇌ AMP + Diphosphate + Tetradecanoyl-CoA (n-C14:0CoA) | cytosol | - | g.25201.CDS.2610 or g.25201.CDS.1216 | -
fatty-acid--CoA ligase (hexadecanoate) | ATP + CoA + Hexadecanoate (n-C16:0) ⇌ AMP + Palmitoyl-CoA (n-C16:0CoA) + Diphosphate | cytosol | 6.2.1.3 | g.25201.CDS.2610 or g.25201.CDS.1216 | -
Fatty-Acid- Coenzyme A Ligase (Hexadecenoate) | ATP + CoA + Hexadecenoate (n-C16:1) ⇌ AMP + Hexadecenoyl-CoA (n-C16:1CoA) + Diphosphate | cytosol | - | g.25201.CDS.2610 or g.25201.CDS.1216 | -
fatty-acid--CoA ligase (octadecanoate) | ATP + CoA + octadecanoate (n-C18:0) ⇌ AMP + Diphosphate + Stearoyl-CoA (n-C18:0CoA) | cytosol | 6.2.1.3 | g.25201.CDS.1216 or g.25201.CDS.2610 | -
fatty-acid--CoA ligase (octadecenoate) | ATP + CoA + octadecenoate (n-C18:1) ⇌ AMP + Octadecenoyl-CoA (n-C18:1CoA) + Diphosphate | cytosol | - | g.25201.CDS.1216 or g.25201.CDS.2610 | -
fatty-acid--CoA ligase (ANTEISO15) | ATP + CoA + Fatty acid (Anteiso-C15:0) ⇌ fa4coa,Anteiso-C15:0 CoA Anteisopentadecanoyl-CoA + AMP + Diphosphate | cytosol | - | g.25201.CDS.2610 or g.25201.CDS.1216 | -
fatty-acid--CoA ligase (ANTEISO17) | ATP + CoA + Fatty acid (Anteiso-C17:0) ⇌ fa12coa,Anteiso-C17:0 CoA Anteisoheptadecanoyl-CoA + AMP + Diphosphate | cytosol | - | g.25201.CDS.2610 or g.25201.CDS.1216 | -
fatty-acid--CoA ligase (ISO14) | ATP + CoA + Fatty acid (Iso-C14:0) ⇌ AMP + fa1coa,Iso-C14:0 CoA Isotetradecanoyl-CoA + Diphosphate | cytosol | - | g.25201.CDS.2610 or g.25201.CDS.1216 | -
fatty-acid--CoA ligase (ISO15) | ATP + CoA + Fatty acid (Iso-C15:0) ⇌ AMP + fa3coa,Iso-C15:0 CoA Isopentadecanoyl-CoA + Diphosphate | cytosol | - | g.25201.CDS.2610 or g.25201.CDS.1216 | -
fatty-acid--CoA ligase (ISO16) | ATP + CoA + Fatty acid (iso-C16:0) ⇌ AMP + fa6coa,Iso-C16:0 CoA Isohexadecanoyl-CoA + Diphosphate | cytosol | - | g.25201.CDS.1216 or g.25201.CDS.2610 | -
fatty-acid--CoA ligase (ISO17) | ATP + CoA + Fatty acid (Iso-C17:0) ⇌ AMP + fa11coa, Iso-C17:0 CoA Isoheptadecanoyl-CoA + Diphosphate | cytosol | - | g.25201.CDS.2610 or g.25201.CDS.1216 | -
beta-ketoacyl-ACP synthase | Acetyl-ACP + H+ + Malonyl-[acyl-carrier protein] → acyl carrier protein + Acetoacetyl-ACP + CO2 | cytosol | 2.3.1.-, 2.3.1.179, 2.3.1.180 | (g.25201.CDS.2497 or g.25201.CDS.5) and g.25201.CDS.534 | -
3-oxoacyl-[acyl-carrier-protein] reductase (n-C4:0) | Acetoacetyl-ACP + H+ + NADPH ⇌ (3R)-3-Hydroxyacyl-[acyl-carrier protein] + NADP+ | cytosol | 1.1.1.100 | g.25201.CDS.620 or g.25201.CDS.2500 or g.25201.CDS.1574 or g.25201.CDS.1384 or g.25201.CDS.1767 or g.25201.CDS.2390 or g.25201.CDS.2272 | -
3-hydroxy-palmetoyl-ACP synthesis | 2 H+ + Malonyl-[acyl-carrier protein] + Myristoyl-ACP (n-C14:0ACP) + NADPH → R-3-hydroxypalmitoyl-[acyl-carrier protein] + acyl carrier protein + CO2 + NADP+ | cytosol | - | - | -

Genes: g.25201.CDS.620, g.25201.CDS.1574, g.25201.CDS.2500, g.25201.CDS.1384, g.25201.CDS.1767, g.25201.CDS.2390, g.25201.CDS.2272, g.25201.CDS.534, g.25201.CDS.2497, g.25201.CDS.5, g.25201.CDS.2610, g.25201.CDS.1216